Path2Models BMID000000141421: Tropane, piperidine and pyridine alkaloid biosynthesis
Organism: Bacillus cereus (strain ATCC 10987)
3 reactions and 5 genes.
The model assigns no subsystems; reactions are grouped by the KEGG pathway of their KEGG reaction, so a group may be only a fragment of its pathway. Arrows are two-way because the pipeline did not curate directions.

1. L-lysine carboxy-lyase (cadaverine-forming) (MNXR3346_i), EC 4.1.1.18
   H(+) + L-lysinium(1+) ⇌ CO(2) + cadaverine  (intracellular)
   Genes: BCE_0027 or BCE_4009
   KEGG R00462

2. L-Phenylalanine:2-oxoglutarate aminotransferase (MNXR32168_i), EC 2.6.1.1, 2.6.1.24, 2.6.1.42, 2.6.1.5, 2.6.1.57, 2.6.1.58, 2.6.1.60, 2.6.1.7, 2.6.1.9
   2-oxoglutarate + L-phenylalanine ⇌ keto-phenylpyruvate + L-glutamate  (intracellular)
   Genes: BCE_1645 or BCE_2996 or BCE_1674
   KEGG R00694

3. L-phenylalanine:pyruvate aminotransferase (MNXR8072_i), EC 2.6.1.58
   pyruvate + L-phenylalanine ⇌ keto-phenylpyruvate + L-alanine zwitterion  (intracellular)
   Genes: BCE_1645 or BCE_1674 or BCE_2996
   KEGG R00692

Genes: BCE_0027, BCE_4009, BCE_1645, BCE_2996, BCE_1674